# Cardiolipin Biosynthesis CL(8:0/i-14:0/23:0/i-24:0) (SMP0497241)

Organism: Mus musculus
Category: Metabolite Pathway / Metabolic

## Description
Cardiolipin (CL) is an important component of the inner mitochondrial membrane where it constitutes about 20% of the total lipid composition. It is essential for the optimal function of numerous enzymes that are involved in mitochondrial energy metabolism (Wikipedia). Cardiolipin biosynthesis occurs mainly in the mitochondria, but there also exists an alternative synthesis route for CDP-diacylglycerol that takes place in the endoplasmic reticulum. This second route may supplement this pathway. All membrane-localized enzymes are coloured dark green in the image. First, dihydroxyacetone phosphate (or glycerone phosphate) from glycolysis is used by the cytosolic enzyme glycerol-3-phosphate dehydrogenase [NAD(+)] to synthesize sn-glycerol 3-phosphate. Second, the mitochondrial outer membrane enzyme glycerol-3-phosphate acyltransferase esterifies an acyl-group to the sn-1 position of sn-glycerol 3-phosphate to form 1-acyl-sn-glycerol 3-phosphate (lysophosphatidic acid or LPA). Third, the enzyme 1-acyl-sn-glycerol-3-phosphate acyltransferase converts LPA into phosphatidic acid (PA or 1,2-diacyl-sn-glycerol 3-phosphate) by esterifying an acyl-group to the sn-2 position of the glycerol backbone. PA is then transferred to the inner mitochondrial membrane to continue cardiolipin synthesis. Fourth, magnesium-dependent phosphatidate cytidylyltransferase catalyzes the conversion of PA into CDP-diacylglycerol. Fifth, CDP-diacylglycerol--glycerol-3-phosphate 3-phosphatidyltransferase synthesizes phosphatidylglycerophosphate (PGP). Sixth, phosphatidylglycerophosphatase and protein-tyrosine phosphatase dephosphorylates PGP to form phosphatidylglycerol (PG). Last, cardiolipin synthase catalyzes the synthesis of cardiolipin by transferring a phosphatidyl group from a second CDP-diacylglycerol to PG. It requires a divalent metal cation cofactor.

## Reactions among these elements
1. Dihydroxyacetone phosphate + NADH => Glycerol 3-phosphate + NAD; catalysed by Glycerol-3-phosphate dehydrogenase [NAD(+)], cytoplasmic (Gpd1)
2. Octanoyl-CoA + Glycerol 3-phosphate => Coenzyme A + LysoPA(8:0/0:0); catalysed by Glycerol-3-phosphate acyltransferase (Gpam)
3. LysoPA(8:0/0:0) + Isotetradecanoyl-CoA => Coenzyme A + PA(8:0/i-14:0); catalysed by 1-Acyl-sn-glycerol-3-phosphate acyltransferase epsilon

## Proteins
Glycerol-3-phosphate dehydrogenase [NAD(+)], cytoplasmic (Gpd1, P13707); Glycerol-3-phosphate dehydrogenase [NAD(+)], cytoplasmic (Gpd1, Q5DTS5); 1-Acyl-sn-glycerol-3-phosphate acyltransferase epsilon (Agpat5, Q9D1E8); 1-acyl-sn-glycerol-3-phosphate acyltransferase epsilon (Agpat5, Q8CGN6); Phosphatidate cytidylyltransferase 2 (Cds2, Q99L43); Phosphatidate cytidylyltransferase 2 (Cds2, Q6NSU1); CDP-diacylglycerol--glycerol-3-phosphate 3-phosphatidyltransferase, mitochondrial (Pgs1, Q8BHF7); CDP-diacylglycerol--glycerol-3-phosphate 3-phosphatidyltransferase, mitochondrial (Pgs1, Q8R4R7); Phosphatidylglycerophosphatase and protein-tyrosine phosphatase 1 (Ptpmt1, Q66GT5); Phosphatidylglycerophosphatase and protein-tyrosine phosphatase 1 (Ptpmt1, Q9D622); Glycerol-3-phosphate acyltransferase; Cardiolipin synthase

## Genes in the diagram
Gpam, Crls1

## Metabolites
Coenzyme A; Cytidine monophosphate; Cytidine triphosphate; Dihydroxyacetone phosphate; Glycerol 3-phosphate; Hydrogen Ion; Isotetradecanoyl-CoA; LysoPA(8:0/0:0); NAD; NADH; Octanoyl-CoA; PA(8:0/i-14:0); PG(16:0/16:0); Phosphate; Pyrophosphate; Water

## References
PMID 3027100, PMID 3755721, PMID 3015943, PMID 1721057, PMID 16682971, PMID 16141072